A KEGG organism pathway
Organism: Cellulomonas sp. ATA003 (Prokaryotes > Bacteria > Actinomycetota > Cellulomonas)
Projected from a reference pathway through KEGG orthologs, so not all of it need apply to this organism.
Only part of this genome's gene assignments is listed here.

## Reactions
* L-Glutamate => L-Glutamyl 5-phosphate. ATP + L-Glutamate <=> ADP + L-Glutamyl 5-phosphate (R00239, EC 2.7.2.11). Catalysed by glutamate 5-kinase: proB (REH70_12625).
* L-Ornithine <=> L-Glutamate 5-semialdehyde. L-Ornithine + 2-Oxoglutarate <=> L-Glutamate 5-semialdehyde + L-Glutamate (R00667, EC 2.6.1.13). Catalysed by ornithine--oxo-acid transaminase: rocD (REH70_16200).

This pathway is Arginine and proline metabolism - Cellulomonas sp. ATA003.
KEGG pathway cela00330
Class: Metabolism > Amino acid metabolism
